Selenocompound metabolism in Carnobacterium maltaromaticum LMA28
Subsystem of Path2Models BMID000000142391, a genome-scale metabolic model of Carnobacterium maltaromaticum LMA28. It holds 8 reactions and 11 genes.
The model assigns no subsystems; reactions are grouped by the KEGG pathway of their KEGG reaction, so a group may be only a fragment of its pathway. Arrows are two-way because the pipeline did not curate directions.

- 2 H(+) + 3 H2O + 3 NADP(+) + hydrogen selenide <=> 5 H(+) + selenous acid + 3 NADPH in the intracellular. Hydrogen selenide:NADP+ oxidoreductase (EC 1.8.1.2, 1.8.1.9), encoded by BN424_1059 or BN424_1787 or BN424_2859.
- diphosphate(3-) + AMP + Sem-tRNA(Met) <=> L-selenomethionine + ATP + tRNA(Met) in the intracellular. Selenomethionine:tRNAMet ligase (AMP-forming) (EC 6.1.1.10), encoded by BN424_3412.
- 5 H(+) + L-selenomethionine + tetrahydropteroyltri-L-glutamate(4-) <=> 5 H(+) + selenohomocysteine + 5-methyltetrahydropteroyltri-L-glutamate(4-) in the intracellular. 5-methyltetrahydropteroyltri-L-glutamate:L-selenohomocysteine Se-methyltransferase (EC 2.1.1.13, 2.1.1.14), encoded by BN424_1128.
- 2 H(+) + NH4(+) + pyruvate + selenohomocysteine <=> 2 H(+) + L-selenocystathionine + H2O in the intracellular. Selenocystathionine L-homocysteine-lyase (deaminating) (EC 4.4.1.8), encoded by BN424_1063 or BN424_1123 or BN424_376 or BN424_55.
- H(+) + L-alanine zwitterion + an oxidized electron acceptor + hydrogen selenide <=> AH2 + L-selenocysteine zwitterion in the intracellular. L-selenocysteine selenide-lyase (L-alanine-forming) (EC 4.4.1.16), encoded by BN424_1003.
- H2O + Se-methyl-L-selenocysteine zwitterion <=> NH4(+) + pyruvate + methylselenol in the intracellular. Se-methyl-L-selenocysteine methaneselenol-lyase (deaminating; pyruvate-forming) (EC 4.4.1.16), encoded by BN424_1003.
- 2 H2O + 2 NADP(+) + methylselenol <=> 2 H(+) + Methylselenic acid + 2 NADPH in the intracellular. methaneselenol:NADP+ oxidoreductase (EC 1.8.1.9), encoded by BN424_1059 or BN424_1787 or BN424_2859.
- H(+) + phosphate + L-selenocysteinyl-tRNA(Sec) <=> selenophosphate + L-seryl-tRNA(Sec) in the intracellular. selenophosphate:L-seryl-tRNASec selenium transferase (EC 2.9.1.1), encoded by BN424_3175.